One subsystem of azospira_genomic (mishakula-group/community_sampling), a genome-scale metabolic model of an organism or community that the file does not name: 23 reactions and 16 genes.
The model file names no subsystems; reactions are grouped by the subsystem or pathway that their identifiers have in BiGG, VMH, KEGG or MetaCyc, so a group may be only a fragment of its pathway.

1. ubiquinol---cytochrome-c reductase, EC 7.1.1.8, 1.10.2.2
   2 Cytochrome c3+0 [oryzae_e] + Ubiquinol-80 [oryzae_e] + 0.01 oryzae_rxn12750_c0 upper bound [fraction_reaction] => 2 H+0 [oryzae_c] + 2 Cytochrome c2+0 [oryzae_e] + Ubiquinone-80 [oryzae_e]
   Genes: oryzae_NC_016616_1_1909810_1910310 or oryzae_NC_016616_1_1910383_1911612

2. Ferrocytochrome-c:oxygen oxidoreductase, EC 1.9.3.1
   4 H+0 + O20 + 4 Cytochrome c2+0 => 2 H2O0 + 4 Cytochrome c3+0  (oryzae_c)
   Genes: oryzae_NC_016616_1_1711022_1712389 and oryzae_NC_016616_1_1712468_1713076 Closed in the default model.

3. Ubiquinol:ferricytochrome-c oxidoreductase, EC 7.1.1.8, 1.10.2.2
   2 Cytochrome c3+0 [oryzae_c] + QH20 [oryzae_c] + 0.01 oryzae_rxn06106_oryzae_c0_oryzae_c upper bound [fraction_reaction] => 2 H+0 [oryzae_c] + 2 Cytochrome c2+0 [oryzae_c] + Q0 [oryzae_c]
   Genes: oryzae_NC_016616_1_1909810_1910310 or oryzae_NC_016616_1_1910383_1911612

4. NADH:ubiquinone oxidoreductase, EC 7.1.1.2, 1.6.5.3
   H+0 [oryzae_c] + NADH0 [oryzae_c] + Q0 [oryzae_c] + 0.01 oryzae_rxn06108_oryzae_c0_oryzae_c lower bound [fraction_reaction] => NAD0 [oryzae_c] + QH20 [oryzae_c]
   Genes: ((oryzae_NC_016616_1_3242739_3241024 or oryzae_NC_016616_1_3262879_3261683) and oryzae_NC_016616_1_3254496_3253231 and oryzae_NC_016616_1_3259238_3258276) or oryzae_NC_016616_1_2000980_2002539

5. NADH dehydrogenase (ubiquinone-8 & 3 protons) (periplasm), EC 7.1.1.2, 1.6.5.3
   5 H+0 [oryzae_c] + NADH0 [oryzae_c] + Ubiquinone-80 [oryzae_c] + 0.01 oryzae_NADH16 upper bound [fraction_reaction] <=> NAD0 [oryzae_c] + Ubiquinol-80 [oryzae_c] + 4 H+ [oryzae_p] + 0.01 oryzae_NADH16 lower bound [fraction_reaction]
   Genes: oryzae_NC_016616_1_2000980_2002539

6. NADH dehydrogenase (demethylmenaquinone-8 & 3 protons) (periplasm), EC 7.1.1.2, 1.6.5.3
   NAD0 [oryzae_c] + 3 H+0 [oryzae_e] + 2-Demethylmenaquinol 80 [oryzae_c] + 0.01 oryzae_rxn08974_c0 lower bound [fraction_reaction] => 4 H+0 [oryzae_c] + NADH0 [oryzae_c] + 2-Demethylmenaquinone 80 [oryzae_c]
   Genes: oryzae_NC_016616_1_2000980_2002539

7. quinone reductase, EC 7.1.1.2, 1.6.5.3
   H+0 [oryzae_c] + NADH0 [oryzae_c] + 2-Demethylmenaquinone 80 [oryzae_c] + 0.01 oryzae_rxn08976_oryzae_c0_oryzae_c upper bound [fraction_reaction] => NAD0 [oryzae_c] + 2-Demethylmenaquinol 80 [oryzae_c]
   Genes: oryzae_NC_016616_1_2000980_2002539 or oryzae_NC_016616_1_2990838_2991374

8. fumarate reductase, EC 1.3.5.1
   Fumarate0 [oryzae_c] + 2-Demethylmenaquinol 80 [oryzae_c] + 0.01 oryzae_rxn08528_oryzae_c0_oryzae_c upper bound [fraction_reaction] => Succinate0 [oryzae_c] + 2-Demethylmenaquinone 80 [oryzae_c]
   Genes: oryzae_NC_016616_1_2350975_2352750 or oryzae_NC_016616_1_2352799_2353485

9. NADH dehydrogenase (demethylmenaquinone-8 & 2.8 protons), EC 7.1.1.2, 1.6.5.3
   4 H+0 [oryzae_c] + NADH0 [oryzae_c] + 2-Demethylmenaquinone 80 [oryzae_c] + 0.01 oryzae_rxn10124_c0 upper bound [fraction_reaction] => NAD0 [oryzae_c] + 2-Demethylmenaquinol 80 [oryzae_c] + 3 H+ [oryzae_p]
   Genes: oryzae_NC_016616_1_2000980_2002539

10. NADH dehydrogenase (methylmenaquinone-7 & 4 protons), EC 7.1.1.2, 1.6.5.3
   5 H+0 [oryzae_c] + NADH0 [oryzae_c] + methylmenaquinone 70 [oryzae_c] + 0.01 oryzae_rxn13729_c0 upper bound [fraction_reaction] <=> NAD0 [oryzae_c] + 4 H+0 [oryzae_e] + methymenaquinol 70 [oryzae_c] + 0.01 oryzae_rxn13729_c0 lower bound [fraction_reaction]
   Genes: oryzae_NC_016616_1_2000980_2002539

11. cytochrome-c reductase (menaquinol 7: 3 protons), EC 7.1.1.8, 1.10.2.2
   H+0 [oryzae_c] + 2 Cytochrome c3+0 [oryzae_c] + mql70 [oryzae_c] + 0.01 oryzae_rxn10044_c0 upper bound [fraction_reaction] <=> 2 Cytochrome c2+0 [oryzae_c] + 3 H+0 [oryzae_e] + Menaquinone 70 [oryzae_c] + 0.01 oryzae_rxn10044_c0 lower bound [fraction_reaction]
   Genes: oryzae_NC_016616_1_1909810_1910310 or oryzae_NC_016616_1_1910383_1911612

12. quinone reductase, EC 7.1.1.2, 1.6.5.3
   H+0 [oryzae_c] + NADH0 [oryzae_c] + Menaquinone 70 [oryzae_c] + 0.01 oryzae_rxn05747_oryzae_c0_oryzae_c upper bound [fraction_reaction] => NAD0 [oryzae_c] + mql70 [oryzae_c]
   Genes: oryzae_NC_016616_1_2000980_2002539 or oryzae_NC_016616_1_2990838_2991374

13. NADH dehydrogenase (menaquinone-7 & 4 protons), EC 7.1.1.2, 1.6.5.3
   5 H+0 [oryzae_c] + NADH0 [oryzae_c] + Menaquinone 70 [oryzae_c] + 0.01 oryzae_rxn13727_c0 upper bound [fraction_reaction] => NAD0 [oryzae_c] + 4 H+0 [oryzae_e] + mql70 [oryzae_c]
   Genes: oryzae_NC_016616_1_2000980_2002539

14. fumarate reductase complex (i.e. FRD, involved in anaerobic respiration, repressed in aerobic respiration), EC 1.3.5.1
   Succinate0 [oryzae_c] + Ubiquinone-80 [oryzae_c] + 0.01 oryzae_SUCDi_oryzae_c upper bound [fraction_reaction] => Fumarate0 [oryzae_c] + Ubiquinol-80 [oryzae_c]
   Genes: oryzae_NC_016616_1_2350975_2352750 or oryzae_NC_016616_1_2352799_2353485

15. fumarate reductase, EC 1.3.5.1
   Fumarate0 + Menaquinol 80 => Succinate0 + Menaquinone 80  (oryzae_c)
   Genes: oryzae_NC_016616_1_2350975_2352750 or oryzae_NC_016616_1_2352799_2353485 Closed in the default model.

16. NADH dehydrogenase (menaquinone-8 & 0 protons), EC 7.1.1.2, 1.6.5.3
   H+0 [oryzae_c] + NADH0 [oryzae_c] + Menaquinone 80 [oryzae_c] + 0.01 oryzae_rxn08971_oryzae_c0_oryzae_c upper bound [fraction_reaction] => NAD0 [oryzae_c] + Menaquinol 80 [oryzae_c]
   Genes: oryzae_NC_016616_1_2000980_2002539

17. NADH dehydrogenase (menaquinone-8 & 3 protons) (periplasm), EC 7.1.1.2, 1.6.5.3
   4 H+0 [oryzae_c] + NADH0 [oryzae_c] + Menaquinone 80 [oryzae_c] => NAD0 [oryzae_c] + 3 H+0 [oryzae_e] + Menaquinol 80 [oryzae_c]
   Genes: oryzae_NC_016616_1_2000980_2002539 Closed in the default model.

18. NADH dehydrogenase (menaquinone-8 & 2 protons), EC 7.1.1.2, 1.6.5.3
   3 H+0 [oryzae_c] + NADH0 [oryzae_c] + Menaquinone 80 [oryzae_c] => NAD0 [oryzae_c] + 2 H+0 [oryzae_e] + Menaquinol 80 [oryzae_c]
   Genes: oryzae_NC_016616_1_2000980_2002539 Closed in the default model.

19. succinate dehydrogenase (menaquinol 7:0 proton), EC 1.3.5.1
   Fumarate0 [oryzae_c] + mql70 [oryzae_e] + 0.01 oryzae_rxn13706_c0 upper bound [fraction_reaction] <=> Succinate0 [oryzae_c] + Menaquinone 70 [oryzae_e] + 0.01 oryzae_rxn13706_c0 lower bound [fraction_reaction]
   Genes: oryzae_NC_016616_1_2350975_2352750 or oryzae_NC_016616_1_2352799_2353485

20. dihydronicotinamide adenine dinucleotide-coenzyme Q reductase, EC 7.1.1.2, 1.6.5.3
   H+0 [oryzae_c] + NADH0 [oryzae_c] + Ubiquinone-80 [oryzae_c] + 0.01 oryzae_rxn08975_oryzae_c0_oryzae_c upper bound [fraction_reaction] => NAD0 [oryzae_c] + Ubiquinol-80 [oryzae_c]
   Genes: oryzae_NC_016616_1_2000980_2002539

21. cytochrome-c reductase (ubiquinol8: 4 protons translocated), EC 7.1.1.8, 1.10.2.2
   2 Cytochrome c3+0 [oryzae_c] + Ubiquinol-80 [oryzae_c] + 0.01 oryzae_CYOO2pp upper bound [fraction_reaction] => 2 Cytochrome c2+0 [oryzae_c] + 2 H+0 [oryzae_e] + Ubiquinone-80 [oryzae_c]
   Genes: oryzae_NC_016616_1_1909810_1910310 or oryzae_NC_016616_1_1910383_1911612

22. dihydronicotinamide adenine dinucleotide-coenzyme Q reductase, EC 7.1.1.2, 1.6.5.3
   0.01 agri_rxn08975_agri_c0_agri_c upper bound [fraction_reaction] + H+0 [agri_c] + NADH0 [agri_c] + Ubiquinone-80 [agri_c] => NAD0 [agri_c] + Ubiquinol-80 [agri_c]
   Genes: agri_NZ_CP026363_1_967113_968639

23. fumarate reductase complex (i.e. FRD, involved in anaerobic respiration, repressed in aerobic respiration), EC 1.3.5.1
   0.01 agri_rxn09272_agri_c0_agri_c upper bound [fraction_reaction] + Succinate0 [agri_c] + Ubiquinone-80 [agri_c] => Fumarate0 [agri_c] + Ubiquinol-80 [agri_c]
   Genes: agri_NZ_CP026363_1_405698_404169 or agri_NZ_CP026363_1_4171763_4171137 or agri_NZ_CP026363_1_4173626_4171878

Subsystem: aerobic respiration I (cytochrome c)